Streptomycin biosynthesis in Wolbachia sp. subsp. Brugia malayi (strain TRS)
Subsystem of Path2Models BMID000000141704, a genome-scale metabolic model of Wolbachia sp. subsp. Brugia malayi (strain TRS). It holds 1 reaction and 1 gene.
The model assigns no subsystems; reactions are grouped by the KEGG pathway of their KEGG reaction, so a group may be only a fragment of its pathway. Arrows are two-way because the pipeline did not curate directions.

1. 1D-myo-Inositol 3-phosphate phosphohydrolase (MNXR3546_i), EC 3.1.3.25
   H2O + 1D-myo-inositol 3-phosphate(2-) <-> myo-inositol + phosphate  (intracellular)
   Genes: Wbm0132
   KEGG R01187